output (mishakula-group/BioEMMA_article): biphenyl degradation
Organism: an organism or community that the file does not name
6 reactions and 2 genes.

reaction | equation | compartment | EC | gene rule | PMID
rxn01898_c0: 2,6-Dioxo-6-phenylhexa-3-enoate benzoylhydrolase | H2O + 2,6-Dioxo-6-phenylhexa-3-enoate -> H+ + Benzoate + Oxopent-4-enoate | cytosol | 3.7.1.8 | BJKHBEAE_03363 | -
rxn03554_c0: cis-3-phenylcyclohexa-3,5-diene-1,2-diol:NAD+ oxidoreductase | NAD + cis-2,3-Dihydro-2,3-dihydroxybiphenyl <-> H+ + NADH + 3-Phenylcatechol | cytosol | 1.3.1.56 | BJKHBEAE_01163 | -
rxn03556_c0: cis-2,3-dihydro-2,3-dihydroxy-4'-chlorobiphenyl:NAD+ oxidoreductase | NAD + cis-2,3-Dihydro-2,3-dihydroxy-4'-chlorobiphenyl <-> H+ + NADH + 2,3-Dihydroxy-4'-chlorobiphenyl | cytosol | 1.3.1.56 | BJKHBEAE_01163 | -
rxn03660_c0: 2-Hydroxy-6-oxo-6-(4'-chlorophenyl)-hexa-2,4-dienoate benzoylhydrolase | H2O + 2-Hydroxy-6-oxo-6-(4'-chlorophenyl)-hexa-2,4-dienoate -> H+ + Oxopent-4-enoate + 4-Chlorobenzoate | cytosol | 3.7.1.8 | BJKHBEAE_03363 | -
rxn03661_c0: 2-hydroxy-6-oxo-6-(2-hydroxyphenyl)-hexa-2,4-dienoate benzoylhydrolase | H2O + 2-Hydroxy-6-oxo-6-(2-hydroxyphenyl)-hexa-2,4-dienoate -> H+ + Oxopent-4-enoate + SALC | cytosol | 3.7.1.8 | BJKHBEAE_03363 | -
rxn03662_c0: 2-hydroxy-6-oxo-6-(2-hydroxyphenoxy)-hexa-2,4-dienoate benzoylhydrolase | H2O + 2-Hydroxy-6-oxo-6-(2-hydroxyphenoxy)-hexa-2,4-dienoate <-> H+ + Catechol + 2-Hydroxymuconate | cytosol | 3.7.1.8 | BJKHBEAE_03363 | -

Genes: BJKHBEAE_03363, BJKHBEAE_01163